One subsystem of galanaerobicNO3 (SBRG/MetPath), a genome-scale metabolic model of Escherichia coli str. K-12 substr. MG1655: 4 reactions and 4 genes.

1. Glyoxalate carboligase, EC 4.1.1.47
   2 Glyoxylate + H+ -> 2-Hydroxy-3-oxopropanoate + CO2  (cytosol)
   Genes: gcl

2. Glycerate kinase, EC 2.7.1.31
   ATP + (R)-Glycerate -> 3-Phospho-D-glycerate + ADP + H+  (cytosol)
   Genes: glxK

3. Glycolate dehydrogenase (NAD), EC 1.1.1.26, 1.1.1.29, 1.1.1.79
   Glyoxylate + H+ + NADH -> Glycolate + NAD+  (cytosol)
   Genes: ghrB or ghrA

4. Glycolate dehydrogenase (NADP), EC 1.1.1.79
   Glyoxylate + H+ + NADPH -> Glycolate + NADP+  (cytosol)
   Genes: ghrA or ghrB

Genes: gcl, glxK, ghrB, ghrA

Subsystem: Glyoxylate Metabolism